Organism: Saccharomyces cerevisiae
Category: Metabolite Pathway / Metabolic

Description
The biosynthesis of cardiolipin (CL) begins in the endoplasmic reticulum. Glycerone phosphate interacts with an NADPH resulting in the release of NADP and glycerol 3-phosphate. Glycerol 3-phosphate reacts with glycerol-3-phosphate O-acyltransferase resulting in the release of 1-acyl-sn-glycerol 3-phosphate (lysophosphatidic acid or LysoPA). The resulting compound reacts with an acyl-CoA via lysophosphatidate acyltransferase, resulting in the release of a phosphatidic acid (PA or 1,2-diacyl-sn-glycerol 3-phosphate). Phosphatidic acid is transported to the mitochondrial outer membrane. Once in, it gets transported into the mitochondrial inner membrane. The phosphatidic acid reacts with cytidine triphosphate through a phosphatidate cytidyltransferase resulting in the release of a CDP-diacylglycerol (CDP-DG). The resulting compound reacts with a glycerol 3-phosphate through a CDP-diacylglycerol-glycerol-3-phosphate 3-phosphatidyltransferase resulting in the release of cytidine monophosphate and phosphatidylglycerophosphate (PGP). PGP reacts with phosphatidylglycerophosphatase GEP4 resulting in the release of phosphatidylglycerol (PG). PG reacts with a CDP-DG through a cardiolipin synthase resulting in the release of CL and cytidine monophosphate. Cardiolipin remodelling begins with the removal of an acyl chain to form 1-monolysocardiolipin (1-MLCL) via the lipase Cld1p. This is followed by the enzyme Taz1p transferring an acyl chain from a phospholipid (e.g. phosphatidylcholine) to reform cardiolipin.

Proteins
Glycerol-3-phosphate O-acyltransferase 2 (GPT2, P36148); Glycerol-3-phosphate O-acyltransferase 1 (SCT1, P32784); acyl-CoA:lyso-phospholipid acyltransferase (ALE1, Q08548); Probable 1-acyl-sn-glycerol-3-phosphate acyltransferase (SLC1, P33333); Lipase 4 (TGL4, P36165); Lysophosphatidic acid:oleoyl-CoA acyltransferase 1 (LOA1, Q06508); Lipase 5 (TGL5, Q12043); CDP-diacylglycerol--glycerol-3-phosphate 3-phosphatidyltransferase (PGS1, P25578); Phosphatidate cytidylyltransferase, mitochondrial (TAM41, P53230); Phosphatidylglycerophosphatase GEP4, mitochondrial (GEP4, P38812); Protein UPS1, mitochondrial (UPS1, Q05776); Mitochondrial distribution and morphology protein 34 (MDM34, P53083); Phosphatidate cytidylyltransferase (CDS1, P38221); Mitochondrial distribution and morphology protein 35 (MDM35, O60200); Maintenance of mitochondrial morphology protein 1 (MMM1, P41800); Mitochondrial distribution and morphology protein 10 (MDM10, P18409); Mitochondrial distribution and morphology protein 12 (MDM12, Q92328); Cardiolipin synthase (CMP-forming) (CRD1, Q07560); lipase Cldp1 (CENPK1137D_3078, N1P9W4); transacylase Taz1p (CENPK1137D_1833, N1NWI7)

Metabolites
(2E)-Hexadecenoyl-CoA; 1-MLCL(0:0/14:1(9Z)/14:1(9Z)/16:0); 1-palmitoylglycerol 3-phosphate; 2-MLCL(14:1(9Z)/14:1(9Z)/16:0/0:0); CDP-DG(14:1(9Z)/14:1(9Z)); CDP-DG(16:0/16:0); CL(14:1(9Z)/14:1(9Z)/16:0/22:1(11Z)); Coenzyme A; Cytidine monophosphate; Cytidine triphosphate; Glycerol 3-phosphate; Glycerone phosphate; Hydrogen Ion; NADP; NADPH; PA(14:1(9Z)/14:1(9Z)); PG(16:0/16:0); PGP(16:0/16:0); Palmityl-CoA; Phosphate; Pyrophosphate; Water

Reactions
1. Hydrogen Ion + Glycerone phosphate + NADPH => NADP + Glycerol 3-phosphate
2. (2E)-Hexadecenoyl-CoA + Glycerol 3-phosphate => Coenzyme A + 1-palmitoylglycerol 3-phosphate; catalyst: Glycerol-3-phosphate O-acyltransferase (GPT2, SCT1)
3. Palmityl-CoA + 1-palmitoylglycerol 3-phosphate => Coenzyme A + PA(14:1(9Z)/14:1(9Z)); catalyst: oleoyl-CoA: lysophosphatidate acyltransferase (LOA1, ALE1, TGL4, SLC1, TGL5)
4. Transport: PA(14:1(9Z)/14:1(9Z)) [Mitochondrial Outer Membrane] => PA(14:1(9Z)/14:1(9Z)) [Inner Membrane]; transporter: Ups1/Mdm35p heterodimer (UPS1, MDM35)
5. Transport: PA(14:1(9Z)/14:1(9Z)) [Endoplasmic Reticulum] => PA(14:1(9Z)/14:1(9Z)) [Mitochondrial Outer Membrane]; transporter: ERMES COMPLEX (MMM1, MDM12, MDM10, MDM34)
6. Cytidine triphosphate + Hydrogen Ion + PA(14:1(9Z)/14:1(9Z)) => CDP-DG(14:1(9Z)/14:1(9Z)) + Pyrophosphate; catalyst: Phosphatidate cytidylyltransferase (CDS1, TAM41); EC 2.7.7.41
7. CDP-DG(14:1(9Z)/14:1(9Z)) + Glycerol 3-phosphate => Cytidine monophosphate + PGP(16:0/16:0) + Hydrogen Ion; catalyst: CDP-diacylglycerol--glycerol-3-phosphate 3-phosphatidyltransferase (PGS1); EC 2.7.8.5
8. Water + PGP(16:0/16:0) => PG(16:0/16:0) + Phosphate; catalyst: Phosphatidylglycerophosphatase GEP4, mitochondrial (GEP4); EC 3.1.3.27
9. PG(16:0/16:0) + CDP-DG(16:0/16:0) => Cytidine monophosphate + Hydrogen Ion + CL(14:1(9Z)/14:1(9Z)/16:0/22:1(11Z)); catalyst: Cardiolipin synthase (CMP-forming) (CRD1); EC 2.7.8.41
10. CL(14:1(9Z)/14:1(9Z)/16:0/22:1(11Z)) => CL(14:1(9Z)/14:1(9Z)/16:0/22:1(11Z)) (the change is not specified)
11. CL(14:1(9Z)/14:1(9Z)/16:0/22:1(11Z)) => 1-MLCL(0:0/14:1(9Z)/14:1(9Z)/16:0); catalyst: lipase Cldp1 (CENPK1137D_3078)
12. 1-MLCL(0:0/14:1(9Z)/14:1(9Z)/16:0) => 2-MLCL(14:1(9Z)/14:1(9Z)/16:0/0:0)
13. 2-MLCL(14:1(9Z)/14:1(9Z)/16:0/0:0) => 2-MLCL(14:1(9Z)/14:1(9Z)/16:0/0:0) (the change is not specified)
14. 2-MLCL(14:1(9Z)/14:1(9Z)/16:0/0:0) => CL(14:1(9Z)/14:1(9Z)/16:0/22:1(11Z)); catalyst: transacylase Taz1p (CENPK1137D_1833)

References
PMID 8196651, PMID 7961476, PMID 15210723, PMID 7476212, PMID 8789261, PMID 9169874, PMID 11544256, PMID 8196765, PMID 24374639, PMID 7608137, PMID 1332308, PMID 8972579, PMID 8203164

Pathway: Cardiolipin Biosynthesis CL(14:1(9Z)/14:1(9Z)/16:0/22:1(11Z)) (SMP0009740, PW010598)